# Steroid degradation - Escherichia coli O83:H1 NRG 857C (AIEC)
KEGG pathway eln00984
Organism: Escherichia coli O83:H1 NRG 857C (AIEC) (Prokaryotes > Bacteria > Enterobacteria > Escherichia)
Projected from a reference pathway through KEGG orthologs, so not all of it need apply to this organism.
Class: Metabolism > Xenobiotics biodegradation and metabolism

## Reactions
- 3-[(3aS,4S,5R,7aS)-5-Hydroxy-7a-methyl-1-oxooctahydro-1H-inden-4-yl]-3-oxopropanoyl-CoA => Acetyl-CoA + (3aS,4S,5R,7aS)-5-Hydroxy-7a-methyl-1-oxooctahydro-1H-indene-4-carboxyl-CoA. 3-[(3aS,4S,5R,7aS)-5-Hydroxy-7a-methyl-1-oxooctahydro-1H-inden-4-yl]-3-oxopropanoyl-CoA + CoA <=> (3aS,4S,5R,7aS)-5-Hydroxy-7a-methyl-1-oxooctahydro-1H-indene-4-carboxyl-CoA + Acetyl-CoA (R13479, EC 2.3.1.16). Catalysed by acetyl-CoA acyltransferase: fadI (NRG857_11855), fadA (NRG857_19195).
- 9-Carboxy-6-methyl-3,7-dioxononanoyl-CoA => Acetyl-CoA + 7-Carboxy-4-methyl-5-oxoheptanoyl-CoA. 9-Carboxy-6-methyl-3,7-dioxononanoyl-CoA + CoA <=> 7-Carboxy-4-methyl-5-oxoheptanoyl-CoA + Acetyl-CoA (R13483, EC 2.3.1.16). Catalysed by acetyl-CoA acyltransferase: fadI, fadA.
- 3,24-Dioxocholest-4-en-26-oyl-CoA => Propanoyl-CoA + 3-Oxochol-4-en-24-oyl-CoA. 3,24-Dioxocholest-4-en-26-oyl-CoA + CoA <=> 3-Oxochol-4-en-24-oyl-CoA + Propanoyl-CoA (R13467, EC 2.3.1.16). Catalysed by acetyl-CoA acyltransferase: fadI, fadA.
- 3,22-Dioxochol-4-en-24-oyl-CoA => Acetyl-CoA + 3-Oxopregnene-20-carboxyl-CoA. 3,22-Dioxochol-4-en-24-oyl-CoA + CoA <=> 3-Oxopregnene-20-carboxyl-CoA + Acetyl-CoA (R13471, EC 2.3.1.16). Catalysed by acetyl-CoA acyltransferase: fadI, fadA.
